One subsystem of KBase model GCF_000283595.1, a genome-scale metabolic model of Rickettsia japonica YH: 4 reactions and 11 genes.
The model file names no subsystems; reactions are grouped by the subsystem or pathway that their identifiers have in BiGG, VMH, KEGG or MetaCyc, so a group may be only a fragment of its pathway.

1. hydrogenase (ubiquinone-8: 2 protons), EC 1.18.99.1
   2 H+ [cytosol] + H2 [cytosol] + Ubiquinone-8 [cytosol] -> 2 H+ [extracellular space] + Ubiquinol-8 [cytosol]
   Genes: RJP_RS01550

2. succinate dehyrdogenase
   FADH2 + Ubiquinone-8 -> FAD + H+ + Ubiquinol-8  (cytosol)
   Genes: (RJP_RS00410 and sdhA) or sdhC or sdhD

3. NAD(P) transhydrogenase, EC 1.6.1.1
   NADH [cytosol] + NADP [cytosol] + 2 H+ [extracellular space] <-> NAD [cytosol] + NADPH [cytosol] + 2 H+ [cytosol]
   Genes: RJP_RS00605 and RJP_RS06785 and RJP_RS06780

4. cytochrome oxidase bd (menaquinol-8: 2 protons)
   0.5 O2 [cytosol] + 2 H+ [cytosol] + Menaquinol 8 [cytosol] -> H2O [cytosol] + 2 H+ [extracellular space] + Menaquinone 8 [cytosol]
   Genes: RJP_RS01920 or RJP_RS01550 or petA or cydB or sdhC

Subsystem: Oxidative Phosphorylation